A KEGG organism pathway
Organism: Allobosea sp. F3-2 (Prokaryotes > Bacteria > Alphaproteobacteria > Allobosea)
The steps and any description are KEGG's general ones. This genome's genes are matched to them by orthology.

## Reaction sequence 1
1) L-Glutamate => gamma-L-Glutamyl-L-cysteine. ATP + L-Glutamate + L-Cysteine <=> ADP + Orthophosphate + gamma-L-Glutamyl-L-cysteine (R00894, EC 6.3.2.2). Catalysed by glutamate---cysteine ligase: FQV39_12390.
2) gamma-L-Glutamyl-L-cysteine => Glutathione. ATP + gamma-L-Glutamyl-L-cysteine + Glycine <=> ADP + Orthophosphate + Glutathione (R00497, EC 6.3.2.3). Catalysed by glutathione synthase: gshB (FQV39_19110).

## Further reactions
- 5-Oxoproline => L-Glutamate. ATP + 5-Oxoproline + 2 H2O <=> ADP + Orthophosphate + L-Glutamate (R00251, EC 3.5.2.9). Catalysed by 5-oxoprolinase (ATP-hydrolysing): FQV39_27065; 5-oxoprolinase (ATP-hydrolysing) subunit A: FQV39_32605, pxpA (FQV39_32700), pxpA (FQV39_22840), FQV39_07945; 5-oxoprolinase (ATP-hydrolysing) subunit B: FQV39_32645, pxpB (FQV39_32690); 5-oxoprolinase (ATP-hydrolysing) subunit C: FQV39_32685, FQV39_07935, FQV39_32640.
- NADPH + Glutathione disulfide => NADP+ + Glutathione. 2 Glutathione + NADP+ <=> Glutathione disulfide + NADPH + H+ (R00115, EC 1.8.1.7). Catalysed by glutathione reductase (NADPH): gor (FQV39_09575).
- Glutathione => Glutathione disulfide. Hydrogen peroxide + 2 Glutathione <=> Glutathione disulfide + 2 H2O (R00274, EC 1.11.1.9). Catalysed by glutathione peroxidase: FQV39_27630.
- Glutathione => Cys-Gly + L-Glutamate. Glutathione + H2O <=> Cys-Gly + L-Glutamate (R00494, EC 3.4.19.13). Catalysed by gamma-glutamyltranspeptidase / glutathione hydrolase: FQV39_11365, ggt (FQV39_09190), FQV39_10270, FQV39_11620, ggt (FQV39_15945), ggt (FQV39_19960), ggt (FQV39_31695), FQV39_21660, ggt (FQV39_22310).
- Cys-Gly => Glycine + L-Cysteine. Cys-Gly + H2O <=> L-Cysteine + Glycine (R00899, EC 3.4.11.1, 3.4.11.2). Catalysed by leucyl aminopeptidase: FQV39_02195, FQV39_03850, FQV39_18255; aminopeptidase N: pepN (FQV39_10870).
- Glutathione + L-Amino acid => (5-L-Glutamyl)-L-amino acid + Cys-Gly. Glutathione + L-Amino acid <=> Cys-Gly + (5-L-Glutamyl)-L-amino acid (R01262, EC 2.3.2.2). Catalysed by gamma-glutamyltranspeptidase / glutathione hydrolase: FQV39_11365, ggt, FQV39_10270, FQV39_11620, FQV39_21660.
- RX + Glutathione => R-S-Glutathione. RX + Glutathione <=> Halide + R-S-Glutathione (R03522, EC 2.5.1.18). Catalysed by glutathione S-transferase: FQV39_28425, FQV39_01410, FQV39_12015, FQV39_15420, FQV39_08890, FQV39_18295, FQV39_18785, FQV39_26890, FQV39_27000, FQV39_16290.
- R-S-Glutathione => R-S-Cysteinylglycine + L-Glutamate. R-S-Glutathione + H2O <=> R-S-Cysteinylglycine + L-Glutamate (R03916, EC 2.3.2.2). Catalysed by gamma-glutamyltranspeptidase / glutathione hydrolase: FQV39_11365, ggt, FQV39_10270, FQV39_11620, FQV39_21660.
- R-S-Cysteinylglycine => S-Substituted L-cysteine + Glycine. R-S-Cysteinylglycine + H2O <=> S-Substituted L-cysteine + Glycine (R04951, EC 3.4.11.1, 3.4.11.2). Catalysed by leucyl aminopeptidase: FQV39_02195, FQV39_03850, FQV39_18255; aminopeptidase N: pepN.
- Glutathione <=> Cys-Gly + 5-Oxoproline (R11861, EC 4.3.2.7). Catalysed by glutathione-specific gamma-glutamylcyclotransferase: FQV39_23765.
- Glutathione => Glutathione disulfide. 2 Glutathione + ROOH <=> Glutathione disulfide + H2O + ROH (R12578, EC 1.11.1.27). Catalysed by glutaredoxin/glutathione-dependent peroxiredoxin: FQV39_12325.
- NADP+ => NADPH. Isocitrate + NADP+ <=> 2-Oxoglutarate + CO2 + NADPH + H+ (R00267, EC 1.1.1.42). Catalysed by isocitrate dehydrogenase: FQV39_29535, FQV39_32495.
- NADP+ => NADPH. 6-Phospho-D-gluconate + NADP+ <=> D-Ribulose 5-phosphate + CO2 + NADPH + H+ (R01528, EC 1.1.1.44). Catalysed by 6-phosphogluconate dehydrogenase: gnd (FQV39_07190).
- NADP+ => NADPH. beta-D-Glucose 6-phosphate + NADP+ <=> D-Glucono-1,5-lactone 6-phosphate + NADPH + H+ (R02736, EC 1.1.1.363, 1.1.1.49). Catalysed by glucose-6-phosphate 1-dehydrogenase: zwf (FQV39_12700), zwf (FQV39_02850).
- L-Ornithine => Putrescine. L-Ornithine <=> Putrescine + CO2 (R00670, EC 4.1.1.17). Catalysed by ornithine decarboxylase: FQV39_09275, FQV39_21150.

This pathway is Glutathione metabolism - Allobosea sp. F3-2.
KEGG pathway bof00480
Class: Metabolism > Metabolism of other amino acids

## Modules complete in this genome
- Glutathione biosynthesis, glutamate => glutathione (M00118)
